# Microbial metabolism in diverse environments - Scyliorhinus canicula (smaller spotted catshark)
KEGG pathway scau01120
Organism: Scyliorhinus canicula (smaller spotted catshark) (Eukaryotes > Animals > other Vertebrates > Cartilaginous fishes)
Genes are placed on KEGG's reference pathway by orthology. The organism may not use every step.
Class: Pathway map

Pentose phosphate pathway (Pentose phosphate cycle) (module M00004, complete in this genome)
(1) beta-D-Glucose 6-phosphate <=> D-Glucono-1,5-lactone 6-phosphate. beta-D-Glucose 6-phosphate + NADP+ <=> D-Glucono-1,5-lactone 6-phosphate + NADPH + H+ (R02736, EC 1.1.1.363, 1.1.1.49). Catalysed by hexose-6-phosphate dehydrogenase: h6pd (119950787).
(2) D-Glucono-1,5-lactone 6-phosphate <=> 6-Phospho-D-gluconate. D-Glucono-1,5-lactone 6-phosphate + H2O <=> 6-Phospho-D-gluconate (R02035, EC 3.1.1.31). Catalysed by 6-phosphogluconolactonase: pgls (119957116).
(3) 6-Phospho-D-gluconate <=> D-Ribulose 5-phosphate. 6-Phospho-D-gluconate + NADP+ <=> D-Ribulose 5-phosphate + CO2 + NADPH + H+ (R01528, EC 1.1.1.44). Catalysed by 6-phosphogluconate dehydrogenase: pgd (119979303). Alternatively: 6-Phospho-D-gluconate + NAD+ <=> D-Ribulose 5-phosphate + CO2 + NADH + H+ (R10221, EC 1.1.1.343). Catalysed by 6-phosphogluconate dehydrogenase: pgd.
(4) D-Ribulose 5-phosphate <=> D-Xylulose 5-phosphate (R01529, EC 5.1.3.1). Catalysed by ribulose-phosphate 3-epimerase: rpe (119958167).
(5) From the product of step 3: D-Ribulose 5-phosphate <=> D-Ribose 5-phosphate. D-Ribose 5-phosphate <=> D-Ribulose 5-phosphate (R01056, EC 5.3.1.6). Catalysed by ribose 5-phosphate isomerase A: rpia (119963873).
(6) D-Ribose 5-phosphate + D-Xylulose 5-phosphate <=> Sedoheptulose 7-phosphate + D-Glyceraldehyde 3-phosphate. Sedoheptulose 7-phosphate + D-Glyceraldehyde 3-phosphate <=> D-Ribose 5-phosphate + D-Xylulose 5-phosphate (R01641, EC 2.2.1.1). Catalysed by transketolase: 119974004.
(7) Sedoheptulose 7-phosphate + D-Glyceraldehyde 3-phosphate <=> D-Erythrose 4-phosphate + D-Fructose 6-phosphate (R08575, EC 2.2.1.2). Catalysed by transaldolase: taldo1 (119971737).
(8) D-Erythrose 4-phosphate + D-Xylulose 5-phosphate <=> D-Fructose 6-phosphate + D-Glyceraldehyde 3-phosphate. D-Fructose 6-phosphate + D-Glyceraldehyde 3-phosphate <=> D-Erythrose 4-phosphate + D-Xylulose 5-phosphate (R01067, EC 2.2.1.1). Catalysed by transketolase: 119974004.
(9) D-Fructose 6-phosphate <=> alpha-D-Glucose 6-phosphate. alpha-D-Glucose 6-phosphate <=> D-Fructose 6-phosphate (R13199, EC 5.3.1.9). Catalysed by glucose-6-phosphate isomerase: gpib (119971066).
(10) alpha-D-Glucose 6-phosphate <=> beta-D-Glucose 6-phosphate (R02739, EC 5.3.1.9). Catalysed by glucose-6-phosphate isomerase: gpib.

Reductive pentose phosphate cycle (Calvin cycle) (module M00165, partly present)
(1) CO2 + D-Ribulose 1,5-bisphosphate <=> 3-Phospho-D-glycerate. Reaction R00024. No gene is listed for this step.
(2) 3-Phospho-D-glycerate <=> 3-Phospho-D-glyceroyl phosphate. ATP + 3-Phospho-D-glycerate <=> ADP + 3-Phospho-D-glyceroyl phosphate (R01512, EC 2.7.2.3). Catalysed by phosphoglycerate kinase: pgk1 (119951913).
(3) 3-Phospho-D-glyceroyl phosphate <=> D-Glyceraldehyde 3-phosphate. D-Glyceraldehyde 3-phosphate + Orthophosphate + NAD+ <=> 3-Phospho-D-glyceroyl phosphate + NADH + H+ (R01061, EC 1.2.1.12). Catalysed by glyceraldehyde 3-phosphate dehydrogenase (phosphorylating): 119979638.
(4) D-Glyceraldehyde 3-phosphate <=> Glycerone phosphate (R01015, EC 5.3.1.1). Catalysed by triosephosphate isomerase (TIM): 119979548.
(5) D-Glyceraldehyde 3-phosphate + Glycerone phosphate <=> D-Fructose 1,6-bisphosphate. D-Fructose 1,6-bisphosphate <=> Glycerone phosphate + D-Glyceraldehyde 3-phosphate (R01068, EC 4.1.2.13). Catalysed by fructose-bisphosphate aldolase, class I: 119974557, aldocb (119975163).
(6) D-Fructose 1,6-bisphosphate <=> D-Fructose 6-phosphate. D-Fructose 1,6-bisphosphate + H2O <=> D-Fructose 6-phosphate + Orthophosphate (R00762, EC 3.1.3.11). Catalysed by fructose-1,6-bisphosphatase I: 119970345, 119970346.
(7) D-Fructose 6-phosphate + D-Glyceraldehyde 3-phosphate <=> D-Erythrose 4-phosphate + D-Xylulose 5-phosphate. Reaction R01067 (119974004), as in step 8 of module M00004.
(8) D-Erythrose 4-phosphate + Glycerone phosphate <=> Sedoheptulose 1,7-bisphosphate. Sedoheptulose 1,7-bisphosphate <=> Glycerone phosphate + D-Erythrose 4-phosphate (R01829, EC 4.1.2.13). Catalysed by fructose-bisphosphate aldolase, class I: 119974557, aldocb.
(9) From the product of step 7: D-Erythrose 4-phosphate + D-Fructose 6-phosphate <=> Sedoheptulose 7-phosphate + D-Glyceraldehyde 3-phosphate. Reaction R08575 (taldo1), as in step 7 of module M00004.
(10) From the product of step 8: Sedoheptulose 1,7-bisphosphate <=> Sedoheptulose 7-phosphate. Reaction R01845. No gene is listed for this step.
(11) Sedoheptulose 7-phosphate + D-Glyceraldehyde 3-phosphate <=> D-Ribose 5-phosphate + D-Xylulose 5-phosphate. Reaction R01641 (119974004), as in step 6 of module M00004.
(12) D-Ribose 5-phosphate <=> D-Ribulose 5-phosphate. Reaction R01056 (rpia), as in step 5 of module M00004.
(13) From the product of step 11: D-Xylulose 5-phosphate <=> D-Ribulose 5-phosphate. Reaction R01529 (rpe), as in step 4 of module M00004.
(14) D-Ribulose 5-phosphate <=> D-Ribulose 1,5-bisphosphate. Reaction R01523. No gene is listed for this step.

Further reactions
Acetyl-CoA <=> Malonyl-CoA. ATP + Acetyl-CoA + HCO3- <=> ADP + Orthophosphate + Malonyl-CoA (R00742, EC 6.4.1.2). Catalysed by acetyl-CoA carboxylase / biotin carboxylase 2: acacb (119975920); acetyl-CoA carboxylase / biotin carboxylase 1: acaca (119974921).
3-Hydroxypropionyl-CoA <=> Propenoyl-CoA. 3-Hydroxypropionyl-CoA <=> Propenoyl-CoA + H2O (R03045, EC 4.2.1.17). Catalysed by enoyl-CoA hydratase: echs1 (119956078); enoyl-CoA hydratase / long-chain 3-hydroxyacyl-CoA dehydrogenase: 119967472.
Propanoyl-CoA <=> (S)-Methylmalonyl-CoA. ATP + Propanoyl-CoA + HCO3- <=> ADP + Orthophosphate + (S)-Methylmalonyl-CoA (R01859, EC 6.4.1.3). Catalysed by propionyl-CoA carboxylase alpha subunit: pcca (119977250); propionyl-CoA carboxylase beta subunit: pccb (119976799).
(R)-Methylmalonyl-CoA <=> Succinyl-CoA (R00833, EC 5.4.99.2). Catalysed by methylmalonyl-CoA mutase: mmut (119967417).
Succinate <=> Fumarate. Quinone + Succinate <=> Hydroquinone + Fumarate (R02164, EC 1.3.5.1). Catalysed by succinate dehydrogenase (ubiquinone) flavoprotein subunit: sdha (119972692); succinate dehydrogenase (ubiquinone) iron-sulfur subunit: sdhb (119950589); succinate dehydrogenase (ubiquinone) membrane anchor subunit: sdhdb (119953878).
Fumarate <=> (S)-Malate. (S)-Malate <=> Fumarate + H2O (R01082, EC 4.2.1.2). Catalysed by fumarate hydratase, class II: fh (119974821).
Crotonoyl-CoA <=> (S)-3-Hydroxybutanoyl-CoA. (S)-3-Hydroxybutanoyl-CoA <=> Crotonoyl-CoA + H2O (R03026, EC 4.2.1.17). Catalysed by enoyl-CoA hydratase: echs1; enoyl-CoA hydratase / long-chain 3-hydroxyacyl-CoA dehydrogenase: 119967472.
(S)-3-Hydroxybutanoyl-CoA <=> Acetoacetyl-CoA. (S)-3-Hydroxybutanoyl-CoA + NAD+ <=> Acetoacetyl-CoA + NADH + H+ (R01975, EC 1.1.1.35). Catalysed by 3-hydroxyacyl-CoA dehydrogenase: hadh (119963492).
Acetoacetyl-CoA <=> Acetyl-CoA. 2 Acetyl-CoA <=> CoA + Acetoacetyl-CoA (R00238, EC 2.3.1.9). Catalysed by acetyl-CoA C-acetyltransferase: acat2 (119969093), acat1 (119977284).
Oxaloacetate <=> (S)-Malate. (S)-Malate + NAD+ <=> Oxaloacetate + NADH + H+ (R00342, EC 1.1.1.37). Catalysed by malate dehydrogenase: mdh1ab (119971754); malate dehydrogenase: mdh2 (119974624).
2-Oxoglutarate <=> Isocitrate. Isocitrate + NADP+ <=> 2-Oxoglutarate + CO2 + NADPH + H+ (R00267, EC 1.1.1.42). Catalysed by isocitrate dehydrogenase: idh1 (119961252), 119970583, idh2 (119974445).
Isocitrate <=> cis-Aconitate. Isocitrate <=> cis-Aconitate + H2O (R01900, EC 4.2.1.3). Catalysed by aconitate hydratase: aco2 (119956403), aco1 (119970103).
cis-Aconitate <=> Citrate. Citrate <=> cis-Aconitate + H2O (R01325, EC 4.2.1.3). Catalysed by aconitate hydratase: aco2, aco1.
Citrate <=> Acetyl-CoA. ATP + Citrate + CoA <=> ADP + Orthophosphate + Acetyl-CoA + Oxaloacetate (R00352, EC 2.3.3.8). Catalysed by ATP citrate (pro-S)-lyase: 119954563.
Isocitrate <=> Oxalosuccinate. Isocitrate + NADP+ <=> Oxalosuccinate + NADPH + H+ (R01899, EC 1.1.1.42). Catalysed by isocitrate dehydrogenase: idh1, 119970583, idh2.
Oxalosuccinate <=> 2-Oxoglutarate. Oxalosuccinate <=> 2-Oxoglutarate + CO2 (R00268, EC 1.1.1.42). Catalysed by isocitrate dehydrogenase: idh1, 119970583, idh2.
2-Oxoglutarate <=> L-Glutamate. L-Glutamate + NADP+ + H2O <=> 2-Oxoglutarate + Ammonia + NADPH + H+ (R00248, EC 1.4.1.3). Catalysed by glutamate dehydrogenase (NAD(P)+): 119956001.
Glutaryl-CoA <=> Crotonoyl-CoA. Glutaryl-CoA + Electron-transferring flavoprotein <=> Crotonoyl-CoA + Reduced electron-transferring flavoprotein + CO2 (R02488, EC 1.3.8.6). Catalysed by glutaryl-CoA dehydrogenase: gcdhb (119957065).
L-2-Aminoadipate <=> 2-Oxoadipate. L-2-Aminoadipate + 2-Oxoglutarate <=> 2-Oxoadipate + L-Glutamate (R01939, EC 2.6.1.39). Catalysed by kynurenine/2-aminoadipate aminotransferase: aadat (119970723).
Glycine <=> L-Serine. 5,10-Methylenetetrahydrofolate + Glycine + H2O <=> Tetrahydrofolate + L-Serine (R00945, EC 2.1.2.1). Catalysed by glycine hydroxymethyltransferase: shmt1 (119978645).
L-Serine <=> Hydroxypyruvate. L-Serine + Glyoxylate <=> Hydroxypyruvate + Glycine (R00588, EC 2.6.1.45). Catalysed by alanine-glyoxylate transaminase / serine-glyoxylate transaminase / serine-pyruvate transaminase: agxta (119976199).
D-Glycerate <=> 2-Phospho-D-glycerate. D-Glycerate + ATP <=> 2-Phospho-D-glycerate + ADP (R08572, EC 2.7.1.165). Catalysed by glycerate 2-kinase: glyctk (119973845).
2-Phospho-D-glycerate <=> Phosphoenolpyruvate. 2-Phospho-D-glycerate <=> Phosphoenolpyruvate + H2O (R00658, EC 4.2.1.11). Catalysed by enolase 1/2/3: eno1a (119979370), 119979701.
5-Carboxy-2-pentenoyl-CoA <=> (3S)-3-Hydroxyadipyl-CoA. 5-Carboxy-2-pentenoyl-CoA + H2O <=> (3S)-3-Hydroxyadipyl-CoA (R06942, EC 4.2.1.17). Catalysed by enoyl-CoA hydratase: echs1; enoyl-CoA hydratase / long-chain 3-hydroxyacyl-CoA dehydrogenase: 119967472.
(3S)-3-Hydroxyadipyl-CoA <=> 3-Oxoadipyl-CoA. (3S)-3-Hydroxyadipyl-CoA + NAD+ <=> 3-Oxoadipyl-CoA + NADH + H+ (R06941, EC 1.1.1.35). Catalysed by 3-hydroxyacyl-CoA dehydrogenase: hadh.
Oxaloacetate <=> L-Aspartate. L-Aspartate + 2-Oxoglutarate <=> Oxaloacetate + L-Glutamate (R00355, EC 2.6.1.1). Catalysed by aspartate aminotransferase, cytoplasmic: got1 (119979243); aspartate aminotransferase, mitochondrial: 119971516.
Acetate <=> Acetyl-CoA. ATP + Acetate + CoA <=> AMP + Diphosphate + Acetyl-CoA (R00235, EC 6.2.1.1). Catalysed by acetyl-CoA synthetase: 119951027, acss2 (119969599), acss1 (119970366), acss2l (119972275).
Formate + Tetrahydrofolate <=> 10-Formyltetrahydrofolate. Tetrahydrofolate + Formate + ATP <=> ADP + Orthophosphate + 10-Formyltetrahydrofolate (R00943, EC 6.3.4.3). Catalysed by methylenetetrahydrofolate dehydrogenase (NADP+) / methenyltetrahydrofolate cyclohydrolase / formyltetrahydrofolate synthetase: mthfd1b (119979568).
10-Formyltetrahydrofolate <=> 5,10-Methenyltetrahydrofolate. 5,10-Methenyltetrahydrofolate + H2O <=> 10-Formyltetrahydrofolate + H+ (R01655, EC 3.5.4.9). Catalysed by methylenetetrahydrofolate dehydrogenase (NADP+) / methenyltetrahydrofolate cyclohydrolase / formyltetrahydrofolate synthetase: mthfd1b.
5,10-Methenyltetrahydrofolate <=> 5,10-Methylenetetrahydrofolate. 5,10-Methylenetetrahydrofolate + NADP+ <=> 5,10-Methenyltetrahydrofolate + NADPH (R01220, EC 1.5.1.5). Catalysed by methylenetetrahydrofolate dehydrogenase (NADP+) / methenyltetrahydrofolate cyclohydrolase / formyltetrahydrofolate synthetase: mthfd1b.
(2R)-3-Sulfolactate <=> 3-Sulfopyruvate. (2R)-3-Sulfolactate + NAD+ <=> 3-Sulfopyruvate + NADH + H+ (R07136, EC 1.1.1.37). Catalysed by malate dehydrogenase: mdh1ab; malate dehydrogenase: mdh2.
3-Oxopropanoate <=> Acetyl-CoA. 3-Oxopropanoate + CoA + NAD+ <=> Acetyl-CoA + CO2 + NADH + H+ (R00705, EC 1.2.1.18, 1.2.1.27). Catalysed by malonate-semialdehyde dehydrogenase (acetylating) / methylmalonate-semialdehyde dehydrogenase: aldh6a1 (119951043).
3-Oxopropanoate <=> Acetyl-CoA. 3-Oxopropanoate + CoA + NADP+ <=> Acetyl-CoA + CO2 + NADPH + H+ (R00706, EC 1.2.1.18). Catalysed by malonate-semialdehyde dehydrogenase (acetylating) / methylmalonate-semialdehyde dehydrogenase: aldh6a1.
Glycerone <=> Glycerone phosphate. ATP + Glycerone <=> ADP + Glycerone phosphate (R01011, EC 2.7.1.29). Catalysed by triose/dihydroxyacetone kinase / FAD-AMP lyase (cyclizing): tkfc (119971663).
(S)-Malate <=> Pyruvate + CO2. (S)-Malate + NADP+ <=> Pyruvate + CO2 + NADPH + H+ (R00216, EC 1.1.1.40). Catalysed by malate dehydrogenase (oxaloacetate-decarboxylating)(NADP+): me1 (119967232), 119977187.
Acetaldehyde <=> Acetate. Acetaldehyde + NAD+ + H2O <=> Acetate + NADH + H+ (R00710, EC 1.2.1.3). Catalysed by aldehyde dehydrogenase family 9 member A1: 119964866; aldehyde dehydrogenase family 7 member A1: aldh7a1 (119970407).
Glycolate <=> Glyoxylate. Glycolate + Oxygen <=> Glyoxylate + Hydrogen peroxide (R00475, EC 1.1.3.15). Catalysed by (S)-2-hydroxy-acid oxidase: hao2 (119968949), hao1 (119971156).
Succinate <=> Succinyl-CoA. ITP + Succinate + CoA <=> IDP + Orthophosphate + Succinyl-CoA (R00727, EC 6.2.1.4). Catalysed by succinyl-CoA synthetase alpha subunit: suclg1 (119963874); succinyl-CoA synthetase beta subunit: 119952476, 119969267, suclg2 (119973091).
Fumarate + Acetoacetate <=> 4-Fumarylacetoacetate. Acetoacetate + Fumarate <=> 4-Fumarylacetoacetate + H2O (R01364, EC 3.7.1.2). Catalysed by fumarylacetoacetase: fah (119974642).
Pyruvate <=> Phosphoenolpyruvate. ATP + Pyruvate <=> ADP + Phosphoenolpyruvate (R00200, EC 2.7.1.40). Catalysed by pyruvate kinase: pkma (119956872).
Pyruvate <=> Acetyl-CoA. Pyruvate + CoA + NAD+ <=> Acetyl-CoA + CO2 + NADH + H+ (R00209, EC 1.2.1.104). Catalysed by pyruvate dehydrogenase E1 component subunit alpha: 119969208; pyruvate dehydrogenase E1 component subunit beta: pdhb (119973058); dihydrolipoyl dehydrogenase: dld (119973777); pyruvate dehydrogenase E2 component (dihydrolipoyllysine-residue acetyltransferase): dlat (119953938).
Succinate semialdehyde <=> Succinate. Succinate semialdehyde + NAD+ + H2O <=> Succinate + NADH + H+ (R00713, EC 1.2.1.24). Catalysed by succinate-semialdehyde dehydrogenase: aldh5a1 (119965928).
L-Glutamate <=> 2-Oxoglutarate. L-Glutamate + NAD+ + H2O <=> 2-Oxoglutarate + Ammonia + NADH + H+ (R00243, EC 1.4.1.3). Catalysed by glutamate dehydrogenase (NAD(P)+): 119956001.
2-Oxoglutarate <=> Succinyl-CoA. 2-Oxoglutarate + CoA + NAD+ <=> Succinyl-CoA + CO2 + NADH + H+ (R08549, EC 1.2.1.105). Catalysed by 2-oxoglutarate dehydrogenase E1 component: ogdhl (119955998), 119957552; dihydrolipoyl dehydrogenase: dld; 2-oxoglutarate dehydrogenase E2 component (dihydrolipoamide succinyltransferase): dlst (119951308).
L-Glutamate <=> 4-Aminobutanoate. L-Glutamate <=> 4-Aminobutanoate + CO2 (R00261, EC 4.1.1.15). Catalysed by glutamate decarboxylase: 119961926, gad3 (119965746), gad2 (119966453).
4-Aminobutanoate <=> Succinate semialdehyde. 4-Aminobutanoate + 2-Oxoglutarate <=> Succinate semialdehyde + L-Glutamate (R01648, EC 2.6.1.19). Catalysed by 4-aminobutyrate aminotransferase / (S)-3-amino-2-methylpropionate transaminase: abat (119979055).
L-Glutamate <=> L-Glutamyl-tRNA(Glu). tRNA(Glu) + L-Glutamate + ATP <=> L-Glutamyl-tRNA(Glu) + Diphosphate + AMP (R05578, EC 6.1.1.17). Catalysed by glutamyl-tRNA synthetase: ears2 (119978551); bifunctional glutamyl/prolyl-tRNA synthetase: eprs1 (119973595).
5-Aminolevulinate <=> Porphobilinogen. 2 5-Aminolevulinate <=> Porphobilinogen + 2 H2O (R00036, EC 4.2.1.24). Catalysed by porphobilinogen synthase: alad (119955727).
Porphobilinogen <=> Hydroxymethylbilane. 4 Porphobilinogen + H2O <=> Hydroxymethylbilane + 4 Ammonia (R00084, EC 2.5.1.61). Catalysed by hydroxymethylbilane synthase: hmbsb (119953965).
Hydroxymethylbilane <=> Uroporphyrinogen III. Hydroxymethylbilane <=> Uroporphyrinogen III + H2O (R03165, EC 4.2.1.75). Catalysed by uroporphyrinogen-III synthase: uros (119950871).
Isocitrate <=> 2-Oxoglutarate. Isocitrate + NAD+ <=> 2-Oxoglutarate + CO2 + NADH + H+ (R00709, EC 1.1.1.41). Catalysed by isocitrate dehydrogenase (NAD+): idh3g (119952075), idh3a (119956826), idh3b (119963602).
3-Phospho-D-glycerate <=> 3-Phosphonooxypyruvate. 3-Phospho-D-glycerate + NAD+ <=> 3-Phosphonooxypyruvate + NADH + H+ (R01513, EC 1.1.1.95). Catalysed by D-3-phosphoglycerate dehydrogenase / 2-oxoglutarate reductase: phgdh (119961918).
L-Pipecolate <=> (S)-2,3,4,5-Tetrahydropyridine-2-carboxylate. L-Pipecolate + Oxygen <=> (S)-2,3,4,5-Tetrahydropyridine-2-carboxylate + Hydrogen peroxide (R02204, EC 1.5.3.7). Catalysed by sarcosine oxidase / L-pipecolate oxidase: pipox (119974930).
L-2-Aminoadipate 6-semialdehyde <=> L-2-Aminoadipate. L-2-Aminoadipate 6-semialdehyde + NAD+ + H2O <=> L-2-Aminoadipate + NADH + H+ (R03102, EC 1.2.1.31). Catalysed by aldehyde dehydrogenase family 7 member A1: aldh7a1.
L-2-Aminoadipate 6-semialdehyde <=> L-2-Aminoadipate. L-2-Aminoadipate 6-semialdehyde + NADP+ + H2O <=> L-2-Aminoadipate + NADPH + H+ (R03103, EC 1.2.1.31). Catalysed by aldehyde dehydrogenase family 7 member A1: aldh7a1.
L-Serine <=> 5,10-Methylenetetrahydromethanopterin. L-Serine + 5,6,7,8-Tetrahydromethanopterin <=> 5,10-Methylenetetrahydromethanopterin + Glycine + H2O (R09099, EC 2.1.2.1). Catalysed by glycine hydroxymethyltransferase: shmt1.
2-Phospho-D-glycerate <=> 3-Phospho-D-glycerate (R01518, EC 5.4.2.11). Catalysed by 2,3-bisphosphoglycerate-dependent phosphoglycerate mutase: 119957404, pgam1b (119979729); bisphosphoglycerate/phosphoglycerate mutase: bpgm (119973314).
alpha-D-Glucose 6-phosphate <=> beta-D-Fructose 6-phosphate (R02740, EC 5.3.1.9). Catalysed by glucose-6-phosphate isomerase: gpib.
Homogentisate <=> 4-Maleylacetoacetate. Homogentisate + Oxygen <=> 4-Maleylacetoacetate (R02519, EC 1.13.11.5). Catalysed by homogentisate 1,2-dioxygenase: hgd (119968933).
4-Maleylacetoacetate <=> 4-Fumarylacetoacetate (R03181, EC 5.2.1.2). Catalysed by maleylacetoacetate isomerase: gstz1 (119979547).
3-Fumarylpyruvate <=> Fumarate + Pyruvate. 3-Fumarylpyruvate + H2O <=> Fumarate + Pyruvate (R01085, EC 3.7.1.5). Catalysed by acylpyruvate hydrolase: fahd1 (119978972).
Gentisate aldehyde <=> 2,5-Dihydroxybenzoate. 2,5-Dihydroxybenzoate + Hydrogen peroxide <=> Gentisate aldehyde + Oxygen + H2O (R02657, EC 1.2.3.1). Catalysed by aldehyde oxidase: 119958476.
S-(Hydroxymethyl)glutathione <=> S-Formylglutathione. S-(Hydroxymethyl)glutathione + NAD+ <=> S-Formylglutathione + NADH + H+ (R06983, EC 1.1.1.284). Catalysed by S-(hydroxymethyl)glutathione dehydrogenase / alcohol dehydrogenase: 119963526.
S-Formylglutathione <=> Formate. S-Formylglutathione + H2O <=> Formate + Glutathione (R00527, EC 3.1.2.12). Catalysed by S-formylglutathione hydrolase: esd (119969270).
5-Methyltetrahydrofolate <=> 5,10-Methylenetetrahydrofolate. 5-Methyltetrahydrofolate + NADP+ <=> 5,10-Methylenetetrahydrofolate + NADPH + H+ (R01224, EC 1.5.1.53). Catalysed by methylenetetrahydrofolate reductase (NADPH): mthfr (119950864).
D-Gluconic acid <=> 6-Phospho-D-gluconate. ATP + D-Gluconic acid <=> ADP + 6-Phospho-D-gluconate (R01737, EC 2.7.1.12). Catalysed by gluconokinase: 119970372.
Xanthine <=> Urate. Xanthine + NAD+ + H2O <=> Urate + NADH + H+ (R02103, EC 1.17.1.4). Catalysed by xanthine dehydrogenase/oxidase: xdh (119967018), 119970555.
Urate <=> 5-Hydroxyisourate. Urate + Oxygen + H2O <=> 5-Hydroxyisourate + Hydrogen peroxide (R02106, EC 1.7.3.3). Catalysed by urate oxidase: uox (119964341).
5-Hydroxyisourate <=> 5-Hydroxy-2-oxo-4-ureido-2,5-dihydro-1H-imidazole-5-carboxylate. 5-Hydroxyisourate + H2O <=> 5-Hydroxy-2-oxo-4-ureido-2,5-dihydro-1H-imidazole-5-carboxylate (R06601, EC 3.5.2.17). Catalysed by 5-hydroxyisourate hydrolase: 119971217.
(S)-Allantoin <=> Allantoate. (S)-Allantoin + H2O <=> Allantoate (R02425, EC 3.5.2.5). Catalysed by allantoinase: 119976274.
Allantoate <=> (S)-Ureidoglycolate + Urea. Allantoate + H2O <=> (S)-Ureidoglycolate + Urea (R02422, EC 3.5.3.4). Catalysed by allantoicase: allc (119967596).
Ammonia <=> L-Glutamine. ATP + L-Glutamate + Ammonia <=> ADP + Orthophosphate + L-Glutamine (R00253, EC 6.3.1.2). Catalysed by glutamine synthetase: 119955743, 119964998.
1,3,7-Trimethyluric acid <=> 3,6,8-Trimethylallantoin. 1,3,7-Trimethyluric acid + Oxygen + 2 H2O <=> 3,6,8-Trimethylallantoin + CO2 + Hydrogen peroxide (R07981, EC 1.7.3.3). Catalysed by urate oxidase: uox.
3'-Phosphoadenylyl sulfate <=> Adenylyl sulfate. 3'-Phosphoadenylyl sulfate + H2O <=> Adenylyl sulfate + Orthophosphate (R00508, EC 3.1.3.7). Catalysed by 3'(2'), 5'-bisphosphate nucleotidase: bpnt1 (119973601).
Sulfite <=> Sulfate. Sulfite + Oxygen + H2O <=> Sulfate + Hydrogen peroxide (R00533, EC 1.8.3.1). Catalysed by sulfite oxidase: suox (119958131).
Hydrogen sulfide <=> S-Sulfanylglutathione. Hydrogen sulfide + Glutathione + Quinone <=> S-Sulfanylglutathione + Hydroquinone (R11929, EC 1.8.5.8). Catalysed by eukaryotic sulfide quinone oxidoreductase: sqor (119974804).
S-Sulfanylglutathione <=> Sulfite. S-Sulfanylglutathione + Oxygen + H2O <=> Glutathione + Sulfite (R08678, EC 1.13.11.18). Catalysed by sulfur dioxygenase: ethe1 (119974522).
Methanethiol <=> Hydrogen sulfide. Methanethiol + Oxygen + H2O <=> Hydrogen sulfide + Formaldehyde + Hydrogen peroxide (R01851, EC 1.8.3.4). Catalysed by methanethiol oxidase: selenbp1 (119958674).
Thiosulfate <=> Sulfite. Thiosulfate + Cyanide ion <=> Sulfite + Thiocyanate (R01931, EC 2.8.1.1). Catalysed by thiosulfate/3-mercaptopyruvate sulfurtransferase: mpst (119956321).
Carbamoyl phosphate <=> Ammonia + CO2. 2 ATP + Ammonia + CO2 + H2O <=> 2 ADP + Orthophosphate + Carbamoyl phosphate (R00149, EC 6.3.4.16). Catalysed by carbamoyl-phosphate synthase (ammonia): cps1 (119958132).
D-Glucose 1-phosphate <=> UDP-glucose. UTP + D-Glucose 1-phosphate <=> Diphosphate + UDP-glucose (R00289, EC 2.7.7.9). Catalysed by UTP--glucose-1-phosphate uridylyltransferase: ugp2b (119971743).
UDP-glucose <=> UDP-glucuronate. UDP-glucose + H2O + 2 NAD+ <=> UDP-glucuronate + 2 NADH + 2 H+ (R00286, EC 1.1.1.22). Catalysed by UDPglucose 6-dehydrogenase: ugdh (119962976), 119965464.
O-Phospho-L-serine <=> L-Serine. O-Phospho-L-serine + H2O <=> L-Serine + Orthophosphate (R00582, EC 3.1.3.3). Catalysed by phosphoserine phosphatase: psph (119974786).
Ethanol <=> Acetaldehyde. Ethanol + NADP+ <=> Acetaldehyde + NADPH + H+ (R00746, EC 1.1.1.2). Catalysed by alcohol dehydrogenase (NADP+): akr1a1a (119962761), akr1a1b (119964539).
Ethanol <=> Acetaldehyde. Ethanol + NAD+ <=> Acetaldehyde + NADH + H+ (R00754, EC 1.1.1.1). Catalysed by S-(hydroxymethyl)glutathione dehydrogenase / alcohol dehydrogenase: 119963526.
D-Fructose <=> D-Fructose 1-phosphate. ATP + D-Fructose <=> ADP + D-Fructose 1-phosphate (R00866, EC 2.7.1.3). Catalysed by ketohexokinase: khk (119977476).
D-Fructose 1-phosphate <=> Glycerone phosphate. D-Fructose 1-phosphate <=> Glycerone phosphate + D-Glyceraldehyde (R02568, EC 4.1.2.13). Catalysed by fructose-bisphosphate aldolase, class I: 119974557, aldocb.
alpha-D-Glucose <=> beta-D-Glucose (R01602, EC 5.1.3.3). Catalysed by aldose 1-epimerase: galm (119970223).
D-Glucono-1,5-lactone <=> D-Gluconic acid. D-Glucono-1,5-lactone + H2O <=> D-Gluconic acid (R01519, EC 3.1.1.17). Catalysed by gluconolactonase: 119977620, 119977846.
beta-D-Glucose <=> beta-D-Glucose 6-phosphate. ATP + beta-D-Glucose <=> ADP + beta-D-Glucose 6-phosphate (R01600, EC 2.7.1.1, 2.7.1.2). Catalysed by hexokinase: hk2 (119957354), 119965014, hk1 (119979319); glucokinase: gck (119957417).
beta-D-Glucose <=> beta-D-Glucose 6-phosphate. beta-D-Glucose + ADP <=> beta-D-Glucose 6-phosphate + AMP (R09086, EC 2.7.1.147). Catalysed by ADP-dependent glucokinase: adpgk (119956773), adpgk2 (119975012).
alpha-D-Glucose <=> alpha-D-Glucose 6-phosphate. ATP + alpha-D-Glucose <=> ADP + alpha-D-Glucose 6-phosphate (R01786, EC 2.7.1.1, 2.7.1.2). Catalysed by hexokinase: hk2, 119965014, hk1; glucokinase: gck.
alpha-D-Glucose <=> alpha-D-Glucose 6-phosphate. alpha-D-Glucose + ADP <=> alpha-D-Glucose 6-phosphate + AMP (R09085, EC 2.7.1.147). Catalysed by ADP-dependent glucokinase: adpgk, adpgk2.
D-Glucose 1-phosphate <=> alpha-D-Glucose 6-phosphate (R00959, EC 5.4.2.2). Catalysed by phosphoglucomutase: pgm1 (119964685); phosphoglucomutase / phosphopentomutase: 119962993.
Butanoyl-CoA <=> Crotonoyl-CoA. Butanoyl-CoA + FAD <=> FADH2 + Crotonoyl-CoA (R01175, EC 1.3.8.1). Catalysed by butyryl-CoA dehydrogenase: acads (119963060).
Benzoyl phosphate <=> Benzoate. Benzoyl phosphate + H2O <=> Benzoate + Orthophosphate (R01421, EC 3.6.1.7). Catalysed by acylphosphatase: acyp2 (119972746).
D-Glucuronate <=> D-Glucuronate 1-phosphate. ATP + D-Glucuronate <=> ADP + D-Glucuronate 1-phosphate (R01476, EC 2.7.1.43). Catalysed by glucuronokinase: gkup (119953961).
Pyridoxal <=> 4-Pyridoxate. Pyridoxal + Oxygen + H2O <=> 4-Pyridoxate + Hydrogen peroxide (R01709, EC 1.2.3.1). Catalysed by aldehyde oxidase: 119958476.
Pyridoxamine <=> Pyridoxal. Pyridoxamine + H2O + Oxygen <=> Pyridoxal + Ammonia + Hydrogen peroxide (R01710, EC 1.4.3.5). Catalysed by pyridoxamine 5'-phosphate oxidase: pnpo (119953913).
Pyridoxine <=> Pyridoxal. Pyridoxine + Oxygen <=> Pyridoxal + Hydrogen peroxide (R01711, EC 1.4.3.5). Catalysed by pyridoxamine 5'-phosphate oxidase: pnpo.
L-Threonine <=> Glycine. L-Threonine <=> Glycine + Acetaldehyde (R00751, EC 4.1.2.48). Catalysed by threonine aldolase: tha1 (119953708).
(S)-Lactate <=> Pyruvate. (S)-Lactate + NAD+ <=> Pyruvate + NADH + H+ (R00703, EC 1.1.1.27). Catalysed by L-lactate dehydrogenase: ldhbb (119971687), 119971980, 119973280.
epsilon-Caprolactone <=> 6-Hydroxyhexanoic acid. epsilon-Caprolactone + H2O <=> 6-Hydroxyhexanoic acid (R03751, EC 3.1.1.17). Catalysed by gluconolactonase: 119977620, 119977846.
6-Hydroxyhexanoic acid <=> Adipate semialdehyde. 6-Hydroxyhexanoic acid + NADP+ <=> Adipate semialdehyde + NADPH + H+ (R05231, EC 1.1.1.2). Catalysed by alcohol dehydrogenase (NADP+): akr1a1a, akr1a1b.
3-Hydroxy-3-(4-methylpent-3-en-1-yl)glutaryl-CoA <=> 7-Methyl-3-oxo-6-octenoyl-CoA. 3-Hydroxy-3-(4-methylpent-3-en-1-yl)glutaryl-CoA <=> 7-Methyl-3-oxo-6-octenoyl-CoA + Acetate (R08090, EC 4.1.3.4). Catalysed by hydroxymethylglutaryl-CoA lyase: 119967646, hmgcll1 (119967655), 119967682.
3-Hydroxy-5-methylhex-4-enoyl-CoA <=> 5-Methyl-3-oxo-4-hexenoyl-CoA. 3-Hydroxy-5-methylhex-4-enoyl-CoA + NAD+ <=> 5-Methyl-3-oxo-4-hexenoyl-CoA + NADH + H+ (R08094, EC 1.1.1.35). Catalysed by 3-hydroxyacyl-CoA dehydrogenase: hadh.
O-Phospho-L-serine <=> 3-Phosphonooxypyruvate. O-Phospho-L-serine + 2-Oxoglutarate <=> 3-Phosphonooxypyruvate + L-Glutamate (R04173, EC 2.6.1.52). Catalysed by phosphoserine aminotransferase: psat1 (119970381).
trans-3-Chloro-2-propene-1-ol <=> trans-3-Chloroallyl aldehyde. trans-3-Chloro-2-propene-1-ol + NAD+ <=> trans-3-Chloroallyl aldehyde + NADH + H+ (R05233, EC 1.1.1.1). Catalysed by S-(hydroxymethyl)glutathione dehydrogenase / alcohol dehydrogenase: 119963526.
cis-3-Chloro-2-propene-1-ol <=> cis-3-Chloroallyl aldehyde. cis-3-Chloro-2-propene-1-ol + NAD+ <=> cis-3-Chloroallyl aldehyde + NADH + H+ (R05234, EC 1.1.1.1). Catalysed by S-(hydroxymethyl)glutathione dehydrogenase / alcohol dehydrogenase: 119963526.
1-Hydroxymethylnaphthalene <=> 1-Naphthaldehyde. 1-Hydroxymethylnaphthalene + NAD+ <=> 1-Naphthaldehyde + NADH + H+ (R06917, EC 1.1.1.1). Catalysed by S-(hydroxymethyl)glutathione dehydrogenase / alcohol dehydrogenase: 119963526.
(2-Naphthyl)methanol <=> 2-Naphthaldehyde. (2-Naphthyl)methanol + NAD+ <=> 2-Naphthaldehyde + NADH + H+ (R06927, EC 1.1.1.1). Catalysed by S-(hydroxymethyl)glutathione dehydrogenase / alcohol dehydrogenase: 119963526.
2,4-Diamino-6-nitrotoluene <=> 4-Acetamido-2-amino-6-nitrotoluene. 2,4-Diamino-6-nitrotoluene + Acetyl-CoA <=> 4-Acetamido-2-amino-6-nitrotoluene + CoA (R08036, EC 2.3.1.5). Catalysed by arylamine N-acetyltransferase: 119950900.

Other genes on the map
amacr (119962688): alpha-methylacyl-CoA racemase [K01796; EC 5.1.99.4]
fuom (119956180): L-fucose mutarotase [K02431; EC 5.1.3.29]

Modules complete in this genome
Pentose phosphate pathway (Pentose phosphate cycle) (M00004)
Pentose phosphate pathway, oxidative phase, glucose-6P => ribulose-5P (M00006)
Pentose phosphate pathway, non-oxidative phase, fructose-6P => ribose-5P (M00007)
